# Cardiolipin Biosynthesis CL(10:0/a-15:0/19:0/25:0) (SMP0179674, PW181366)

Organism: Homo sapiens
Category: Metabolic

## Summary
Cardiolipin (CL) is an important component of the inner mitochondrial membrane where it constitutes about 20% of the total lipid composition. It is essential for the optimal function of numerous enzymes that are involved in mitochondrial energy metabolism (Wikipedia). Cardiolipin biosynthesis occurs mainly in the mitochondria, but there also exists an alternative synthesis route for CDP-diacylglycerol that takes place in the endoplasmic reticulum. This second route may supplement this pathway. All membrane-localized enzymes are coloured dark green in the image. First, dihydroxyacetone phosphate (or glycerone phosphate) from glycolysis is used by the cytosolic enzyme glycerol-3-phosphate dehydrogenase [NAD(+)] to synthesize sn-glycerol 3-phosphate. Second, the mitochondrial outer membrane enzyme glycerol-3-phosphate acyltransferase esterifies an acyl-group to the sn-1 position of sn-glycerol 3-phosphate to form 1-acyl-sn-glycerol 3-phosphate (lysophosphatidic acid or LPA). Third, the enzyme 1-acyl-sn-glycerol-3-phosphate acyltransferase converts LPA into phosphatidic acid (PA or 1,2-diacyl-sn-glycerol 3-phosphate) by esterifying an acyl-group to the sn-2 position of the glycerol backbone. PA is then transferred to the inner mitochondrial membrane to continue cardiolipin synthesis. Fourth, magnesium-dependent phosphatidate cytidylyltransferase catalyzes the conversion of PA into CDP-diacylglycerol. Fifth, CDP-diacylglycerol--glycerol-3-phosphate 3-phosphatidyltransferase synthesizes phosphatidylglycerophosphate (PGP). Sixth, phosphatidylglycerophosphatase and protein-tyrosine phosphatase dephosphorylates PGP to form phosphatidylglycerol (PG). Last, cardiolipin synthase catalyzes the synthesis of cardiolipin by transferring a phosphatidyl group from a second CDP-diacylglycerol to PG. It requires a divalent metal cation cofactor.

## Reactions among these elements
1. Dihydroxyacetone phosphate + NADH => Glycerol 3-phosphate + NAD; catalysed by Glycerol-3-phosphate dehydrogenase [NAD(+)], cytoplasmic (GPD1)
2. Decanoyl-CoA + Glycerol 3-phosphate => Coenzyme A + LysoPA(10:0/0:0); catalysed by Glycerol-3-phosphate acyltransferase (GPAM), glycerol-3-phosphate acyltransferase
3. LysoPA(10:0/0:0) + Anteisopentadecanoyl-CoA => Coenzyme A + PA(10:0/a-15:0); catalysed by 1-Acyl-sn-glycerol-3-phosphate acyltransferase epsilon

## Proteins
Glycerol-3-phosphate dehydrogenase [NAD(+)], cytoplasmic (GPD1, P21695); 1-Acyl-sn-glycerol-3-phosphate acyltransferase epsilon (AGPAT5, Q9NUQ2); Phosphatidate cytidylyltransferase 2 (CDS2, O95674); CDP-diacylglycerol--glycerol-3-phosphate 3-phosphatidyltransferase, mitochondrial (PGS1, Q32NB8); Phosphatidylglycerophosphatase and protein-tyrosine phosphatase 1 (PTPMT1, Q8WUK0); Glycerol-3-phosphate acyltransferase

## Genes in the diagram
GPAM

## Metabolites
Anteisopentadecanoyl-CoA; Coenzyme A; Cytidine monophosphate; Cytidine triphosphate; Decanoyl-CoA; Dihydroxyacetone phosphate; Glycerol 3-phosphate; Hydrogen Ion; LysoPA(10:0/0:0); NAD; NADH; PA(10:0/a-15:0); PG(16:0/16:0); Phosphate; Pyrophosphate; Water

## References
PMID 16678169, PMID 21173190, PMID 22409430, PMID 18238778, PMID 16460752, PMID 24549054, PMID 7772607, PMID 14702039, PMID 17974005